Fatty Acid Degradation in an organism or community that the file does not name
Subsystem of . (ModelSEED/MicrobiomeNotebooks), a genome-scale metabolic model of an organism or community that the file does not name. It holds 8 reactions and 1 gene.
The model file names no subsystems; reactions are grouped by the subsystem or pathway that their identifiers have in BiGG, VMH, KEGG or MetaCyc, so a group may be only a fragment of its pathway.

1. Octanoyl-CoA:oxygen 2-oxidoreductase (rxn02679_c0), EC 1.3.3.6, 1.3.99.-, 1.3.99.13
   FAD + H+ + Octanoyl-CoA ⇌ FADH2 + (2E)-Octenoyl-CoA  (cytosol)
   Genes: DMFJNH_24015

2. Lauroyl-CoA:(acceptor) 2,3-oxidoreductase (rxn02720_c0), EC 1.3.3.6, 1.3.99.-, 1.3.99.13
   FAD + H+ + Lauroyl-CoA ⇌ FADH2 + (2E)-Dodecenoyl-CoA  (cytosol)
   Genes: DMFJNH_24015

3. Decanoyl-CoA:(acceptor) 2,3-oxidoreductase (rxn03253_c0), EC 1.3.3.6, 1.3.99.-, 1.3.99.13
   FAD + H+ + Decanoyl-CoA ⇌ FADH2 + (2E)-Decenoyl-CoA  (cytosol)
   Genes: DMFJNH_24015

4. Glutaryl-CoA:(acceptor) 2,3-oxidoreductase (decarboxylating) (rxn01802_c0), EC 1.3.99.7
   FAD + H+ + Glutaryl-CoA → CO2 + Crotonyl-CoA + FADH2  (cytosol)
   Genes: DMFJNH_24015

5. Butanoyl-CoA:oxygen 2-oxidoreductase (rxn00872_c0), EC 1.3.3.6, 1.3.8.1, 1.3.99.-
   Crotonyl-CoA + FADH2 → FAD + H+ + Butyryl-CoA  (cytosol)
   Genes: DMFJNH_24015

6. Tetradecanoyl-CoA:(acceptor) 2,3-oxidoreductase (rxn02803_c0), EC 1.3.3.6, 1.3.99.-, 1.3.99.13
   FAD + H+ + Myristoyl-CoA ⇌ FADH2 + (2E)-Tetradecenoyl-CoA  (cytosol)
   Genes: DMFJNH_24015

7. Palmitoyl-CoA:oxygen 2-oxidoreductase (rxn00946_c0), EC 1.3.3.6, 1.3.8.9, 1.3.99.-
   FAD + H+ + Palmitoyl-CoA ⇌ FADH2 + (2E)-Hexadecenoyl-CoA  (cytosol)
   Genes: DMFJNH_24015

8. Hexanoyl-CoA:(acceptor) 2,3-oxidoreductase (rxn03251_c0), EC 1.3.3.6, 1.3.8.1, 1.3.99.-
   FAD + H+ + Hexanoyl-CoA ⇌ FADH2 + (2E)-Hexenoyl-CoA  (cytosol)
   Genes: DMFJNH_24015